One subsystem of The Consensus Genome-Scale Metabolic Model of Yeast (laksherthanlife/model-frederick), a genome-scale metabolic model of Saccharomyces cerevisiae S288C: 188 reactions (part 1 of 2).

- inositol-P-ceramide B' (C24) [Golgi] => 0.910264 inositol-P-ceramide backbone [Golgi] + 0.284483 C18:0 chain [cytoplasm] + 0.368644 C24:0 chain [cytoplasm]. inositol-P-ceramide B' (C24) [Golgi] SLIME rxn, no gene assigned. pseudo-reaction part of the SLIMEr formalism (PR #112); units in mg/gDWh
- 0.00808584 C16:0 chain + 0.0237302 C16:1 chain + 0.00226632 C18:0 chain + 0.00870664 C18:1 chain => lipid chain in the cytoplasm. lipid chain pseudoreaction, no gene assigned. pseudo-reaction part of the SLIMEr formalism (PR #112); units in mg/gDWh
- inositol-P-ceramide B' (C26) [Golgi] => 0.938317 inositol-P-ceramide backbone [Golgi] + 0.284483 C18:0 chain [cytoplasm] + 0.396698 C26:0 chain [cytoplasm]. inositol-P-ceramide B' (C26) [Golgi] SLIME rxn, no gene assigned. pseudo-reaction part of the SLIMEr formalism (PR #112); units in mg/gDWh
- inositol-P-ceramide C (C24) [Golgi] => 0.926263 inositol-P-ceramide backbone [Golgi] + 0.284483 C18:0 chain [cytoplasm] + 0.368644 C24:0 chain [cytoplasm]. inositol-P-ceramide C (C24) [Golgi] SLIME rxn, no gene assigned. pseudo-reaction part of the SLIMEr formalism (PR #112); units in mg/gDWh
- inositol-P-ceramide C (C26) [Golgi] => 0.954317 inositol-P-ceramide backbone [Golgi] + 0.284483 C18:0 chain [cytoplasm] + 0.396698 C26:0 chain [cytoplasm]. inositol-P-ceramide C (C26) [Golgi] SLIME rxn, no gene assigned. pseudo-reaction part of the SLIMEr formalism (PR #112); units in mg/gDWh
- inositol-P-ceramide A (C24) [Golgi] => 0.894264 inositol-P-ceramide backbone [Golgi] + 0.284483 C18:0 chain [cytoplasm] + 0.368644 C24:0 chain [cytoplasm]. inositol-P-ceramide A (C24) [Golgi] SLIME rxn, no gene assigned. pseudo-reaction part of the SLIMEr formalism (PR #112); units in mg/gDWh
- inositol-P-ceramide A (C26) [Golgi] => 0.922318 inositol-P-ceramide backbone [Golgi] + 0.284483 C18:0 chain [cytoplasm] + 0.396698 C26:0 chain [cytoplasm]. inositol-P-ceramide A (C26) [Golgi] SLIME rxn, no gene assigned. pseudo-reaction part of the SLIMEr formalism (PR #112); units in mg/gDWh
- inositol-P-ceramide B (C24) [Golgi] => 0.910264 inositol-P-ceramide backbone [Golgi] + 0.284483 C18:0 chain [cytoplasm] + 0.368644 C24:0 chain [cytoplasm]. inositol-P-ceramide B (C24) [Golgi] SLIME rxn, no gene assigned. pseudo-reaction part of the SLIMEr formalism (PR #112); units in mg/gDWh
- inositol-P-ceramide B (C26) [Golgi] => 0.938317 inositol-P-ceramide backbone [Golgi] + 0.284483 C18:0 chain [cytoplasm] + 0.396698 C26:0 chain [cytoplasm]. inositol-P-ceramide B (C26) [Golgi] SLIME rxn, no gene assigned. pseudo-reaction part of the SLIMEr formalism (PR #112); units in mg/gDWh
- inositol-P-ceramide D (C24) [Golgi] => 0.942262 inositol-P-ceramide backbone [Golgi] + 0.284483 C18:0 chain [cytoplasm] + 0.368644 C24:0 chain [cytoplasm]. inositol-P-ceramide D (C24) [Golgi] SLIME rxn, no gene assigned. pseudo-reaction part of the SLIMEr formalism (PR #112); units in mg/gDWh
- inositol-P-ceramide D (C26) [Golgi] => 0.970316 inositol-P-ceramide backbone [Golgi] + 0.284483 C18:0 chain [cytoplasm] + 0.396698 C26:0 chain [cytoplasm]. inositol-P-ceramide D (C26) [Golgi] SLIME rxn, no gene assigned. pseudo-reaction part of the SLIMEr formalism (PR #112); units in mg/gDWh
- inositol phosphomannosylinositol phosphoceramide A (C24) [Golgi] => 1.29853 inositol phosphomannosylinositol phosphoceramide backbone [Golgi] + 0.284483 C18:0 chain [cytoplasm] + 0.368644 C24:0 chain [cytoplasm]. inositol phosphomannosylinositol phosphoceramide A (C24) [Golgi] SLIME rxn, no gene assigned. pseudo-reaction part of the SLIMEr formalism (PR #112); units in mg/gDWh
- inositol phosphomannosylinositol phosphoceramide A (C26) [Golgi] => 1.32658 inositol phosphomannosylinositol phosphoceramide backbone [Golgi] + 0.284483 C18:0 chain [cytoplasm] + 0.396698 C26:0 chain [cytoplasm]. inositol phosphomannosylinositol phosphoceramide A (C26) [Golgi] SLIME rxn, no gene assigned. pseudo-reaction part of the SLIMEr formalism (PR #112); units in mg/gDWh
- inositol phosphomannosylinositol phosphoceramide B' (C24) [Golgi] => 1.31453 inositol phosphomannosylinositol phosphoceramide backbone [Golgi] + 0.284483 C18:0 chain [cytoplasm] + 0.368644 C24:0 chain [cytoplasm]. inositol phosphomannosylinositol phosphoceramide B' (C24) [Golgi] SLIME rxn, no gene assigned. pseudo-reaction part of the SLIMEr formalism (PR #112); units in mg/gDWh
- inositol phosphomannosylinositol phosphoceramide B' (C26) [Golgi] => 1.34258 inositol phosphomannosylinositol phosphoceramide backbone [Golgi] + 0.284483 C18:0 chain [cytoplasm] + 0.396698 C26:0 chain [cytoplasm]. inositol phosphomannosylinositol phosphoceramide B' (C26) [Golgi] SLIME rxn, no gene assigned. pseudo-reaction part of the SLIMEr formalism (PR #112); units in mg/gDWh
- inositol phosphomannosylinositol phosphoceramide B (C24) [Golgi] => 1.31453 inositol phosphomannosylinositol phosphoceramide backbone [Golgi] + 0.284483 C18:0 chain [cytoplasm] + 0.368644 C24:0 chain [cytoplasm]. inositol phosphomannosylinositol phosphoceramide B (C24) [Golgi] SLIME rxn, no gene assigned. pseudo-reaction part of the SLIMEr formalism (PR #112); units in mg/gDWh
- inositol phosphomannosylinositol phosphoceramide B (C26) [Golgi] => 1.34258 inositol phosphomannosylinositol phosphoceramide backbone [Golgi] + 0.284483 C18:0 chain [cytoplasm] + 0.396698 C26:0 chain [cytoplasm]. inositol phosphomannosylinositol phosphoceramide B (C26) [Golgi] SLIME rxn, no gene assigned. pseudo-reaction part of the SLIMEr formalism (PR #112); units in mg/gDWh
- inositol phosphomannosylinositol phosphoceramide C (C24) [Golgi] => 1.33053 inositol phosphomannosylinositol phosphoceramide backbone [Golgi] + 0.284483 C18:0 chain [cytoplasm] + 0.368644 C24:0 chain [cytoplasm]. inositol phosphomannosylinositol phosphoceramide C (C24) [Golgi] SLIME rxn, no gene assigned. pseudo-reaction part of the SLIMEr formalism (PR #112); units in mg/gDWh
- inositol phosphomannosylinositol phosphoceramide C (C26) [Golgi] => 1.35858 inositol phosphomannosylinositol phosphoceramide backbone [Golgi] + 0.284483 C18:0 chain [cytoplasm] + 0.396698 C26:0 chain [cytoplasm]. inositol phosphomannosylinositol phosphoceramide C (C26) [Golgi] SLIME rxn, no gene assigned. pseudo-reaction part of the SLIMEr formalism (PR #112); units in mg/gDWh
- inositol phosphomannosylinositol phosphoceramide D (C24) [Golgi] => 1.34653 inositol phosphomannosylinositol phosphoceramide backbone [Golgi] + 0.284483 C18:0 chain [cytoplasm] + 0.368644 C24:0 chain [cytoplasm]. inositol phosphomannosylinositol phosphoceramide D (C24) [Golgi] SLIME rxn, no gene assigned. pseudo-reaction part of the SLIMEr formalism (PR #112); units in mg/gDWh
- inositol phosphomannosylinositol phosphoceramide D (C26) [Golgi] => 1.37458 inositol phosphomannosylinositol phosphoceramide backbone [Golgi] + 0.284483 C18:0 chain [cytoplasm] + 0.396698 C26:0 chain [cytoplasm]. inositol phosphomannosylinositol phosphoceramide D (C26) [Golgi] SLIME rxn, no gene assigned. pseudo-reaction part of the SLIMEr formalism (PR #112); units in mg/gDWh
- mannosylinositol phosphorylceramide B' (C24) [Golgi] => 1.07241 mannosylinositol phosphorylceramide backbone [Golgi] + 0.284483 C18:0 chain [cytoplasm] + 0.368644 C24:0 chain [cytoplasm]. mannosylinositol phosphorylceramide B' (C24) [Golgi] SLIME rxn, no gene assigned. pseudo-reaction part of the SLIMEr formalism (PR #112); units in mg/gDWh
- mannosylinositol phosphorylceramide B' (C26) [Golgi] => 1.10046 mannosylinositol phosphorylceramide backbone [Golgi] + 0.284483 C18:0 chain [cytoplasm] + 0.396698 C26:0 chain [cytoplasm]. mannosylinositol phosphorylceramide B' (C26) [Golgi] SLIME rxn, no gene assigned. pseudo-reaction part of the SLIMEr formalism (PR #112); units in mg/gDWh
- mannosylinositol phosphorylceramide C (C24) [Golgi] => 1.08841 mannosylinositol phosphorylceramide backbone [Golgi] + 0.284483 C18:0 chain [cytoplasm] + 0.368644 C24:0 chain [cytoplasm]. mannosylinositol phosphorylceramide C (C24) [Golgi] SLIME rxn, no gene assigned. pseudo-reaction part of the SLIMEr formalism (PR #112); units in mg/gDWh
- mannosylinositol phosphorylceramide C (C26) [Golgi] => 1.11646 mannosylinositol phosphorylceramide backbone [Golgi] + 0.284483 C18:0 chain [cytoplasm] + 0.396698 C26:0 chain [cytoplasm]. mannosylinositol phosphorylceramide C (C26) [Golgi] SLIME rxn, no gene assigned. pseudo-reaction part of the SLIMEr formalism (PR #112); units in mg/gDWh
- mannosylinositol phosphorylceramide A (C24) [Golgi] => 1.05641 mannosylinositol phosphorylceramide backbone [Golgi] + 0.284483 C18:0 chain [cytoplasm] + 0.368644 C24:0 chain [cytoplasm]. mannosylinositol phosphorylceramide A (C24) [Golgi] SLIME rxn, no gene assigned. pseudo-reaction part of the SLIMEr formalism (PR #112); units in mg/gDWh
- mannosylinositol phosphorylceramide A (C26) [Golgi] => 1.08446 mannosylinositol phosphorylceramide backbone [Golgi] + 0.284483 C18:0 chain [cytoplasm] + 0.396698 C26:0 chain [cytoplasm]. mannosylinositol phosphorylceramide A (C26) [Golgi] SLIME rxn, no gene assigned. pseudo-reaction part of the SLIMEr formalism (PR #112); units in mg/gDWh
- mannosylinositol phosphorylceramide B (C24) [Golgi] => 1.07241 mannosylinositol phosphorylceramide backbone [Golgi] + 0.284483 C18:0 chain [cytoplasm] + 0.368644 C24:0 chain [cytoplasm]. mannosylinositol phosphorylceramide B (C24) [Golgi] SLIME rxn, no gene assigned. pseudo-reaction part of the SLIMEr formalism (PR #112); units in mg/gDWh
- mannosylinositol phosphorylceramide B (C26) [Golgi] => 1.10046 mannosylinositol phosphorylceramide backbone [Golgi] + 0.284483 C18:0 chain [cytoplasm] + 0.396698 C26:0 chain [cytoplasm]. mannosylinositol phosphorylceramide B (C26) [Golgi] SLIME rxn, no gene assigned. pseudo-reaction part of the SLIMEr formalism (PR #112); units in mg/gDWh
- mannosylinositol phosphorylceramide D (C24) [Golgi] => 1.1044 mannosylinositol phosphorylceramide backbone [Golgi] + 0.284483 C18:0 chain [cytoplasm] + 0.368644 C24:0 chain [cytoplasm]. mannosylinositol phosphorylceramide D (C24) [Golgi] SLIME rxn, no gene assigned. pseudo-reaction part of the SLIMEr formalism (PR #112); units in mg/gDWh
- mannosylinositol phosphorylceramide D (C26) [Golgi] => 1.13246 mannosylinositol phosphorylceramide backbone [Golgi] + 0.284483 C18:0 chain [cytoplasm] + 0.396698 C26:0 chain [cytoplasm]. mannosylinositol phosphorylceramide D (C26) [Golgi] SLIME rxn, no gene assigned. pseudo-reaction part of the SLIMEr formalism (PR #112); units in mg/gDWh
- 1-phosphatidyl-1D-myo-inositol (1-16:0, 2-16:1) => 0.809028 1-phosphatidyl-1D-myo-inositol backbone + 0.256429 C16:0 chain + 0.254413 C16:1 chain in the cytoplasm. 1-phosphatidyl-1D-myo-inositol (1-16:0, 2-16:1) [cytoplasm] SLIME rxn, no gene assigned. pseudo-reaction part of the SLIMEr formalism (PR #112); units in mg/gDWh
- 0.0069103 1-phosphatidyl-1D-myo-inositol backbone + 0.0265829 ergosterol + 0.0068058 ergosterol ester backbone + 0.0014801 fatty acid backbone + 0.0059508 phosphatidyl-L-serine backbone + 0.025783 phosphatidylcholine backbone + 0.0069293 phosphatidylethanolamine backbone + 0.0068571 triglyceride backbone => lipid backbone in the cytoplasm. lipid backbone pseudoreaction, no gene assigned. pseudo-reaction part of the SLIMEr formalism (PR #112); units in mg/gDWh
- 1-phosphatidyl-1D-myo-inositol (1-16:1, 2-16:1) => 0.807012 1-phosphatidyl-1D-myo-inositol backbone + 0.508826 C16:1 chain in the cytoplasm. 1-phosphatidyl-1D-myo-inositol (1-16:1, 2-16:1) [cytoplasm] SLIME rxn, no gene assigned. pseudo-reaction part of the SLIMEr formalism (PR #112); units in mg/gDWh
- 1-phosphatidyl-1D-myo-inositol (1-18:0, 2-16:1) => 0.837082 1-phosphatidyl-1D-myo-inositol backbone + 0.254413 C16:1 chain + 0.284483 C18:0 chain in the cytoplasm. 1-phosphatidyl-1D-myo-inositol (1-18:0, 2-16:1) [cytoplasm] SLIME rxn, no gene assigned. pseudo-reaction part of the SLIMEr formalism (PR #112); units in mg/gDWh
- 1-phosphatidyl-1D-myo-inositol (1-18:1, 2-16:1) => 0.835066 1-phosphatidyl-1D-myo-inositol backbone + 0.254413 C16:1 chain + 0.282467 C18:1 chain in the cytoplasm. 1-phosphatidyl-1D-myo-inositol (1-18:1, 2-16:1) [cytoplasm] SLIME rxn, no gene assigned. pseudo-reaction part of the SLIMEr formalism (PR #112); units in mg/gDWh
- 1-phosphatidyl-1D-myo-inositol (1-16:0, 2-18:1) => 0.837082 1-phosphatidyl-1D-myo-inositol backbone + 0.256429 C16:0 chain + 0.282467 C18:1 chain in the cytoplasm. 1-phosphatidyl-1D-myo-inositol (1-16:0, 2-18:1) [cytoplasm] SLIME rxn, no gene assigned. pseudo-reaction part of the SLIMEr formalism (PR #112); units in mg/gDWh
- 1-phosphatidyl-1D-myo-inositol (1-16:1, 2-18:1) => 0.835066 1-phosphatidyl-1D-myo-inositol backbone + 0.254413 C16:1 chain + 0.282467 C18:1 chain in the cytoplasm. 1-phosphatidyl-1D-myo-inositol (1-16:1, 2-18:1) [cytoplasm] SLIME rxn, no gene assigned. pseudo-reaction part of the SLIMEr formalism (PR #112); units in mg/gDWh
- 1-phosphatidyl-1D-myo-inositol (1-18:0, 2-18:1) => 0.865136 1-phosphatidyl-1D-myo-inositol backbone + 0.284483 C18:0 chain + 0.282467 C18:1 chain in the cytoplasm. 1-phosphatidyl-1D-myo-inositol (1-18:0, 2-18:1) [cytoplasm] SLIME rxn, no gene assigned. pseudo-reaction part of the SLIMEr formalism (PR #112); units in mg/gDWh
- 1-phosphatidyl-1D-myo-inositol (1-18:1, 2-18:1) => 0.86312 1-phosphatidyl-1D-myo-inositol backbone + 0.564934 C18:1 chain in the cytoplasm. 1-phosphatidyl-1D-myo-inositol (1-18:1, 2-18:1) [cytoplasm] SLIME rxn, no gene assigned. pseudo-reaction part of the SLIMEr formalism (PR #112); units in mg/gDWh
- ergosteryl palmitoleate [endoplasmic reticulum membrane] => 0.633054 ergosterol ester backbone [endoplasmic reticulum membrane] + 0.254413 C16:1 chain [cytoplasm]. ergosteryl palmitoleate [endoplasmic reticulum membrane] SLIME rxn, no gene assigned. pseudo-reaction part of the SLIMEr formalism (PR #112); units in mg/gDWh
- ergosteryl oleate [endoplasmic reticulum membrane] => 0.661108 ergosterol ester backbone [endoplasmic reticulum membrane] + 0.282467 C18:1 chain [cytoplasm]. ergosteryl oleate [endoplasmic reticulum membrane] SLIME rxn, no gene assigned. pseudo-reaction part of the SLIMEr formalism (PR #112); units in mg/gDWh
- H+ + palmitate => 0.255421 fatty acid backbone + 0.256429 C16:0 chain in the cytoplasm. palmitate [cytoplasm] SLIME rxn, no gene assigned. pseudo-reaction part of the SLIMEr formalism (PR #112); units in mg/gDWh
- H+ + palmitoleate => 0.253405 fatty acid backbone + 0.254413 C16:1 chain in the cytoplasm. palmitoleate [cytoplasm] SLIME rxn, no gene assigned. pseudo-reaction part of the SLIMEr formalism (PR #112); units in mg/gDWh
- H+ + stearate => 0.283475 fatty acid backbone + 0.284483 C18:0 chain in the cytoplasm. stearate [cytoplasm] SLIME rxn, no gene assigned. pseudo-reaction part of the SLIMEr formalism (PR #112); units in mg/gDWh
- H+ + oleate => 0.281459 fatty acid backbone + 0.282467 C18:1 chain in the cytoplasm. oleate [cytoplasm] SLIME rxn, no gene assigned. pseudo-reaction part of the SLIMEr formalism (PR #112); units in mg/gDWh
- phosphatidyl-L-serine (1-16:0, 2-16:1) [endoplasmic reticulum membrane] => 0.733964 phosphatidyl-L-serine backbone [endoplasmic reticulum membrane] + 0.256429 C16:0 chain [cytoplasm] + 0.254413 C16:1 chain [cytoplasm]. phosphatidyl-L-serine (1-16:0, 2-16:1) [endoplasmic reticulum membrane] SLIME rxn, no gene assigned. pseudo-reaction part of the SLIMEr formalism (PR #112); units in mg/gDWh
- phosphatidyl-L-serine (1-16:1, 2-16:1) [endoplasmic reticulum membrane] => 0.731948 phosphatidyl-L-serine backbone [endoplasmic reticulum membrane] + 0.508826 C16:1 chain [cytoplasm]. phosphatidyl-L-serine (1-16:1, 2-16:1) [endoplasmic reticulum membrane] SLIME rxn, no gene assigned. pseudo-reaction part of the SLIMEr formalism (PR #112); units in mg/gDWh
- phosphatidyl-L-serine (1-18:0, 2-16:1) [endoplasmic reticulum membrane] => 0.762018 phosphatidyl-L-serine backbone [endoplasmic reticulum membrane] + 0.254413 C16:1 chain [cytoplasm] + 0.284483 C18:0 chain [cytoplasm]. phosphatidyl-L-serine (1-18:0, 2-16:1) [endoplasmic reticulum membrane] SLIME rxn, no gene assigned. pseudo-reaction part of the SLIMEr formalism (PR #112); units in mg/gDWh
- phosphatidyl-L-serine (1-18:1, 2-16:1) [endoplasmic reticulum membrane] => 0.760002 phosphatidyl-L-serine backbone [endoplasmic reticulum membrane] + 0.254413 C16:1 chain [cytoplasm] + 0.282467 C18:1 chain [cytoplasm]. phosphatidyl-L-serine (1-18:1, 2-16:1) [endoplasmic reticulum membrane] SLIME rxn, no gene assigned. pseudo-reaction part of the SLIMEr formalism (PR #112); units in mg/gDWh
- phosphatidyl-L-serine (1-16:0, 2-18:1) [endoplasmic reticulum membrane] => 0.762018 phosphatidyl-L-serine backbone [endoplasmic reticulum membrane] + 0.256429 C16:0 chain [cytoplasm] + 0.282467 C18:1 chain [cytoplasm]. phosphatidyl-L-serine (1-16:0, 2-18:1) [endoplasmic reticulum membrane] SLIME rxn, no gene assigned. pseudo-reaction part of the SLIMEr formalism (PR #112); units in mg/gDWh
- phosphatidyl-L-serine (1-16:1, 2-18:1) [endoplasmic reticulum membrane] => 0.760002 phosphatidyl-L-serine backbone [endoplasmic reticulum membrane] + 0.254413 C16:1 chain [cytoplasm] + 0.282467 C18:1 chain [cytoplasm]. phosphatidyl-L-serine (1-16:1, 2-18:1) [endoplasmic reticulum membrane] SLIME rxn, no gene assigned. pseudo-reaction part of the SLIMEr formalism (PR #112); units in mg/gDWh
- phosphatidyl-L-serine (1-18:0, 2-18:1) [endoplasmic reticulum membrane] => 0.790072 phosphatidyl-L-serine backbone [endoplasmic reticulum membrane] + 0.284483 C18:0 chain [cytoplasm] + 0.282467 C18:1 chain [cytoplasm]. phosphatidyl-L-serine (1-18:0, 2-18:1) [endoplasmic reticulum membrane] SLIME rxn, no gene assigned. pseudo-reaction part of the SLIMEr formalism (PR #112); units in mg/gDWh
- phosphatidyl-L-serine (1-18:1, 2-18:1) [endoplasmic reticulum membrane] => 0.788056 phosphatidyl-L-serine backbone [endoplasmic reticulum membrane] + 0.564934 C18:1 chain [cytoplasm]. phosphatidyl-L-serine (1-18:1, 2-18:1) [endoplasmic reticulum membrane] SLIME rxn, no gene assigned. pseudo-reaction part of the SLIMEr formalism (PR #112); units in mg/gDWh
- phosphatidylcholine (1-16:0, 2-16:1) [endoplasmic reticulum membrane] => 0.732035 phosphatidylcholine backbone [endoplasmic reticulum membrane] + 0.256429 C16:0 chain [cytoplasm] + 0.254413 C16:1 chain [cytoplasm]. phosphatidylcholine (1-16:0, 2-16:1) [endoplasmic reticulum membrane] SLIME rxn, no gene assigned. pseudo-reaction part of the SLIMEr formalism (PR #112); units in mg/gDWh
- phosphatidylcholine (1-16:1, 2-16:1) [endoplasmic reticulum membrane] => 0.730019 phosphatidylcholine backbone [endoplasmic reticulum membrane] + 0.508826 C16:1 chain [cytoplasm]. phosphatidylcholine (1-16:1, 2-16:1) [endoplasmic reticulum membrane] SLIME rxn, no gene assigned. pseudo-reaction part of the SLIMEr formalism (PR #112); units in mg/gDWh
- phosphatidylcholine (1-18:0, 2-16:1) [endoplasmic reticulum membrane] => 0.744089 phosphatidylcholine backbone [endoplasmic reticulum membrane] + 0.254413 C16:1 chain [cytoplasm] + 0.284483 C18:0 chain [cytoplasm]. phosphatidylcholine (1-18:0, 2-16:1) [endoplasmic reticulum membrane] SLIME rxn, no gene assigned. pseudo-reaction part of the SLIMEr formalism (PR #112); units in mg/gDWh
- phosphatidylcholine (1-18:1, 2-16:1) [endoplasmic reticulum membrane] => 0.742074 phosphatidylcholine backbone [endoplasmic reticulum membrane] + 0.254413 C16:1 chain [cytoplasm] + 0.282467 C18:1 chain [cytoplasm]. phosphatidylcholine (1-18:1, 2-16:1) [endoplasmic reticulum membrane] SLIME rxn, no gene assigned. pseudo-reaction part of the SLIMEr formalism (PR #112); units in mg/gDWh
- phosphatidylcholine (1-16:0, 2-18:1) [endoplasmic reticulum membrane] => 0.760089 phosphatidylcholine backbone [endoplasmic reticulum membrane] + 0.256429 C16:0 chain [cytoplasm] + 0.282467 C18:1 chain [cytoplasm]. phosphatidylcholine (1-16:0, 2-18:1) [endoplasmic reticulum membrane] SLIME rxn, no gene assigned. pseudo-reaction part of the SLIMEr formalism (PR #112); units in mg/gDWh
- phosphatidylcholine (1-16:1, 2-18:1) [endoplasmic reticulum membrane] => 0.758073 phosphatidylcholine backbone [endoplasmic reticulum membrane] + 0.254413 C16:1 chain [cytoplasm] + 0.282467 C18:1 chain [cytoplasm]. phosphatidylcholine (1-16:1, 2-18:1) [endoplasmic reticulum membrane] SLIME rxn, no gene assigned. pseudo-reaction part of the SLIMEr formalism (PR #112); units in mg/gDWh
- phosphatidylcholine (1-18:0, 2-18:1) [endoplasmic reticulum membrane] => 0.772143 phosphatidylcholine backbone [endoplasmic reticulum membrane] + 0.284483 C18:0 chain [cytoplasm] + 0.282467 C18:1 chain [cytoplasm]. phosphatidylcholine (1-18:0, 2-18:1) [endoplasmic reticulum membrane] SLIME rxn, no gene assigned. pseudo-reaction part of the SLIMEr formalism (PR #112); units in mg/gDWh
- phosphatidylcholine (1-18:1, 2-18:1) [endoplasmic reticulum membrane] => 0.770127 phosphatidylcholine backbone [endoplasmic reticulum membrane] + 0.564934 C18:1 chain [cytoplasm]. phosphatidylcholine (1-18:1, 2-18:1) [endoplasmic reticulum membrane] SLIME rxn, no gene assigned. pseudo-reaction part of the SLIMEr formalism (PR #112); units in mg/gDWh
- phosphatidylethanolamine (1-16:0, 2-16:1) [endoplasmic reticulum membrane] => 0.689954 phosphatidylethanolamine backbone [endoplasmic reticulum membrane] + 0.256429 C16:0 chain [cytoplasm] + 0.254413 C16:1 chain [cytoplasm]. phosphatidylethanolamine (1-16:0, 2-16:1) [endoplasmic reticulum membrane] SLIME rxn, no gene assigned. pseudo-reaction part of the SLIMEr formalism (PR #112); units in mg/gDWh
- phosphatidylethanolamine (1-16:1, 2-16:1) [endoplasmic reticulum membrane] => 0.687939 phosphatidylethanolamine backbone [endoplasmic reticulum membrane] + 0.508826 C16:1 chain [cytoplasm]. phosphatidylethanolamine (1-16:1, 2-16:1) [endoplasmic reticulum membrane] SLIME rxn, no gene assigned. pseudo-reaction part of the SLIMEr formalism (PR #112); units in mg/gDWh
- phosphatidylethanolamine (1-18:0, 2-16:1) [endoplasmic reticulum membrane] => 0.718008 phosphatidylethanolamine backbone [endoplasmic reticulum membrane] + 0.254413 C16:1 chain [cytoplasm] + 0.284483 C18:0 chain [cytoplasm]. phosphatidylethanolamine (1-18:0, 2-16:1) [endoplasmic reticulum membrane] SLIME rxn, no gene assigned. pseudo-reaction part of the SLIMEr formalism (PR #112); units in mg/gDWh
- phosphatidylethanolamine (1-18:1, 2-16:1) [endoplasmic reticulum membrane] => 0.715992 phosphatidylethanolamine backbone [endoplasmic reticulum membrane] + 0.254413 C16:1 chain [cytoplasm] + 0.282467 C18:1 chain [cytoplasm]. phosphatidylethanolamine (1-18:1, 2-16:1) [endoplasmic reticulum membrane] SLIME rxn, no gene assigned. pseudo-reaction part of the SLIMEr formalism (PR #112); units in mg/gDWh
- phosphatidylethanolamine (1-16:0, 2-18:1) [endoplasmic reticulum membrane] => 0.718008 phosphatidylethanolamine backbone [endoplasmic reticulum membrane] + 0.256429 C16:0 chain [cytoplasm] + 0.282467 C18:1 chain [cytoplasm]. phosphatidylethanolamine (1-16:0, 2-18:1) [endoplasmic reticulum membrane] SLIME rxn, no gene assigned. pseudo-reaction part of the SLIMEr formalism (PR #112); units in mg/gDWh
- phosphatidylethanolamine (1-16:1, 2-18:1) [endoplasmic reticulum membrane] => 0.715992 phosphatidylethanolamine backbone [endoplasmic reticulum membrane] + 0.254413 C16:1 chain [cytoplasm] + 0.282467 C18:1 chain [cytoplasm]. phosphatidylethanolamine (1-16:1, 2-18:1) [endoplasmic reticulum membrane] SLIME rxn, no gene assigned. pseudo-reaction part of the SLIMEr formalism (PR #112); units in mg/gDWh
- phosphatidylethanolamine (1-18:0, 2-18:1) [endoplasmic reticulum membrane] => 0.746062 phosphatidylethanolamine backbone [endoplasmic reticulum membrane] + 0.284483 C18:0 chain [cytoplasm] + 0.282467 C18:1 chain [cytoplasm]. phosphatidylethanolamine (1-18:0, 2-18:1) [endoplasmic reticulum membrane] SLIME rxn, no gene assigned. pseudo-reaction part of the SLIMEr formalism (PR #112); units in mg/gDWh
- phosphatidylethanolamine (1-18:1, 2-18:1) [endoplasmic reticulum membrane] => 0.744046 phosphatidylethanolamine backbone [endoplasmic reticulum membrane] + 0.564934 C18:1 chain [cytoplasm]. phosphatidylethanolamine (1-18:1, 2-18:1) [endoplasmic reticulum membrane] SLIME rxn, no gene assigned. pseudo-reaction part of the SLIMEr formalism (PR #112); units in mg/gDWh
- triglyceride (1-16:0, 2-16:1, 3-16:0) [endoplasmic reticulum membrane] => 0.80532 triglyceride backbone [endoplasmic reticulum membrane] + 0.512858 C16:0 chain [cytoplasm] + 0.254413 C16:1 chain [cytoplasm]. triglyceride (1-16:0, 2-16:1, 3-16:0) [endoplasmic reticulum membrane] SLIME rxn, no gene assigned. pseudo-reaction part of the SLIMEr formalism (PR #112); units in mg/gDWh
- triglyceride (1-16:0, 2-18:1, 3-16:0) [endoplasmic reticulum membrane] => 0.833373 triglyceride backbone [endoplasmic reticulum membrane] + 0.512858 C16:0 chain [cytoplasm] + 0.282467 C18:1 chain [cytoplasm]. triglyceride (1-16:0, 2-18:1, 3-16:0) [endoplasmic reticulum membrane] SLIME rxn, no gene assigned. pseudo-reaction part of the SLIMEr formalism (PR #112); units in mg/gDWh
- triglyceride (1-16:1, 2-16:1, 3-16:0) [endoplasmic reticulum membrane] => 0.803304 triglyceride backbone [endoplasmic reticulum membrane] + 0.256429 C16:0 chain [cytoplasm] + 0.508826 C16:1 chain [cytoplasm]. triglyceride (1-16:1, 2-16:1, 3-16:0) [endoplasmic reticulum membrane] SLIME rxn, no gene assigned. pseudo-reaction part of the SLIMEr formalism (PR #112); units in mg/gDWh
- triglyceride (1-16:1, 2-18:1, 3-16:0) [endoplasmic reticulum membrane] => 0.831358 triglyceride backbone [endoplasmic reticulum membrane] + 0.256429 C16:0 chain [cytoplasm] + 0.254413 C16:1 chain [cytoplasm] + 0.282467 C18:1 chain [cytoplasm]. triglyceride (1-16:1, 2-18:1, 3-16:0) [endoplasmic reticulum membrane] SLIME rxn, no gene assigned. pseudo-reaction part of the SLIMEr formalism (PR #112); units in mg/gDWh
- triglyceride (1-18:0, 2-16:1, 3-16:0) [endoplasmic reticulum membrane] => 0.833373 triglyceride backbone [endoplasmic reticulum membrane] + 0.256429 C16:0 chain [cytoplasm] + 0.254413 C16:1 chain [cytoplasm] + 0.284483 C18:0 chain [cytoplasm]. triglyceride (1-18:0, 2-16:1, 3-16:0) [endoplasmic reticulum membrane] SLIME rxn, no gene assigned. pseudo-reaction part of the SLIMEr formalism (PR #112); units in mg/gDWh
- triglyceride (1-18:0, 2-18:1, 3-16:0) [endoplasmic reticulum membrane] => 0.861427 triglyceride backbone [endoplasmic reticulum membrane] + 0.256429 C16:0 chain [cytoplasm] + 0.284483 C18:0 chain [cytoplasm] + 0.282467 C18:1 chain [cytoplasm]. triglyceride (1-18:0, 2-18:1, 3-16:0) [endoplasmic reticulum membrane] SLIME rxn, no gene assigned. pseudo-reaction part of the SLIMEr formalism (PR #112); units in mg/gDWh
- triglyceride (1-18:1, 2-16:1, 3-16:0) [endoplasmic reticulum membrane] => 0.831358 triglyceride backbone [endoplasmic reticulum membrane] + 0.256429 C16:0 chain [cytoplasm] + 0.254413 C16:1 chain [cytoplasm] + 0.282467 C18:1 chain [cytoplasm]. triglyceride (1-18:1, 2-16:1, 3-16:0) [endoplasmic reticulum membrane] SLIME rxn, no gene assigned. pseudo-reaction part of the SLIMEr formalism (PR #112); units in mg/gDWh
- triglyceride (1-18:1, 2-18:1, 3-16:0) [endoplasmic reticulum membrane] => 0.859411 triglyceride backbone [endoplasmic reticulum membrane] + 0.256429 C16:0 chain [cytoplasm] + 0.564934 C18:1 chain [cytoplasm]. triglyceride (1-18:1, 2-18:1, 3-16:0) [endoplasmic reticulum membrane] SLIME rxn, no gene assigned. pseudo-reaction part of the SLIMEr formalism (PR #112); units in mg/gDWh
- triglyceride (1-16:0, 2-16:1, 3-16:1) [endoplasmic reticulum membrane] => 0.803304 triglyceride backbone [endoplasmic reticulum membrane] + 0.256429 C16:0 chain [cytoplasm] + 0.508826 C16:1 chain [cytoplasm]. triglyceride (1-16:0, 2-16:1, 3-16:1) [endoplasmic reticulum membrane] SLIME rxn, no gene assigned. pseudo-reaction part of the SLIMEr formalism (PR #112); units in mg/gDWh
- triglyceride (1-16:0, 2-18:1, 3-16:1) [endoplasmic reticulum membrane] => 0.831358 triglyceride backbone [endoplasmic reticulum membrane] + 0.256429 C16:0 chain [cytoplasm] + 0.254413 C16:1 chain [cytoplasm] + 0.282467 C18:1 chain [cytoplasm]. triglyceride (1-16:0, 2-18:1, 3-16:1) [endoplasmic reticulum membrane] SLIME rxn, no gene assigned. pseudo-reaction part of the SLIMEr formalism (PR #112); units in mg/gDWh
- triglyceride (1-16:1, 2-16:1, 3-16:1) [endoplasmic reticulum membrane] => 0.801288 triglyceride backbone [endoplasmic reticulum membrane] + 0.763239 C16:1 chain [cytoplasm]. triglyceride (1-16:1, 2-16:1, 3-16:1) [endoplasmic reticulum membrane] SLIME rxn, no gene assigned. pseudo-reaction part of the SLIMEr formalism (PR #112); units in mg/gDWh
- triglyceride (1-16:1, 2-18:1, 3-16:1) [endoplasmic reticulum membrane] => 0.829342 triglyceride backbone [endoplasmic reticulum membrane] + 0.508826 C16:1 chain [cytoplasm] + 0.282467 C18:1 chain [cytoplasm]. triglyceride (1-16:1, 2-18:1, 3-16:1) [endoplasmic reticulum membrane] SLIME rxn, no gene assigned. pseudo-reaction part of the SLIMEr formalism (PR #112); units in mg/gDWh
- triglyceride (1-18:0, 2-16:1, 3-16:1) [endoplasmic reticulum membrane] => 0.831358 triglyceride backbone [endoplasmic reticulum membrane] + 0.508826 C16:1 chain [cytoplasm] + 0.284483 C18:0 chain [cytoplasm]. triglyceride (1-18:0, 2-16:1, 3-16:1) [endoplasmic reticulum membrane] SLIME rxn, no gene assigned. pseudo-reaction part of the SLIMEr formalism (PR #112); units in mg/gDWh
- triglyceride (1-18:0, 2-18:1, 3-16:1) [endoplasmic reticulum membrane] => 0.859411 triglyceride backbone [endoplasmic reticulum membrane] + 0.254413 C16:1 chain [cytoplasm] + 0.284483 C18:0 chain [cytoplasm] + 0.282467 C18:1 chain [cytoplasm]. triglyceride (1-18:0, 2-18:1, 3-16:1) [endoplasmic reticulum membrane] SLIME rxn, no gene assigned. pseudo-reaction part of the SLIMEr formalism (PR #112); units in mg/gDWh
- triglyceride (1-18:1, 2-16:1, 3-16:1) [endoplasmic reticulum membrane] => 0.829342 triglyceride backbone [endoplasmic reticulum membrane] + 0.508826 C16:1 chain [cytoplasm] + 0.282467 C18:1 chain [cytoplasm]. triglyceride (1-18:1, 2-16:1, 3-16:1) [endoplasmic reticulum membrane] SLIME rxn, no gene assigned. pseudo-reaction part of the SLIMEr formalism (PR #112); units in mg/gDWh
- triglyceride (1-18:1, 2-18:1, 3-16:1) [endoplasmic reticulum membrane] => 0.857395 triglyceride backbone [endoplasmic reticulum membrane] + 0.254413 C16:1 chain [cytoplasm] + 0.564934 C18:1 chain [cytoplasm]. triglyceride (1-18:1, 2-18:1, 3-16:1) [endoplasmic reticulum membrane] SLIME rxn, no gene assigned. pseudo-reaction part of the SLIMEr formalism (PR #112); units in mg/gDWh
- triglyceride (1-16:0, 2-16:1, 3-18:0) [endoplasmic reticulum membrane] => 0.833373 triglyceride backbone [endoplasmic reticulum membrane] + 0.256429 C16:0 chain [cytoplasm] + 0.254413 C16:1 chain [cytoplasm] + 0.284483 C18:0 chain [cytoplasm]. triglyceride (1-16:0, 2-16:1, 3-18:0) [endoplasmic reticulum membrane] SLIME rxn, no gene assigned. pseudo-reaction part of the SLIMEr formalism (PR #112); units in mg/gDWh
- triglyceride (1-16:0, 2-18:1, 3-18:0) [endoplasmic reticulum membrane] => 0.861427 triglyceride backbone [endoplasmic reticulum membrane] + 0.256429 C16:0 chain [cytoplasm] + 0.284483 C18:0 chain [cytoplasm] + 0.282467 C18:1 chain [cytoplasm]. triglyceride (1-16:0, 2-18:1, 3-18:0) [endoplasmic reticulum membrane] SLIME rxn, no gene assigned. pseudo-reaction part of the SLIMEr formalism (PR #112); units in mg/gDWh
- triglyceride (1-16:1, 2-16:1, 3-18:0) [endoplasmic reticulum membrane] => 0.831358 triglyceride backbone [endoplasmic reticulum membrane] + 0.508826 C16:1 chain [cytoplasm] + 0.284483 C18:0 chain [cytoplasm]. triglyceride (1-16:1, 2-16:1, 3-18:0) [endoplasmic reticulum membrane] SLIME rxn, no gene assigned. pseudo-reaction part of the SLIMEr formalism (PR #112); units in mg/gDWh
- triglyceride (1-16:1, 2-18:1, 3-18:0) [endoplasmic reticulum membrane] => 0.859411 triglyceride backbone [endoplasmic reticulum membrane] + 0.254413 C16:1 chain [cytoplasm] + 0.284483 C18:0 chain [cytoplasm] + 0.282467 C18:1 chain [cytoplasm]. triglyceride (1-16:1, 2-18:1, 3-18:0) [endoplasmic reticulum membrane] SLIME rxn, no gene assigned. pseudo-reaction part of the SLIMEr formalism (PR #112); units in mg/gDWh
- triglyceride (1-18:0, 2-16:1, 3-18:0) [endoplasmic reticulum membrane] => 0.861427 triglyceride backbone [endoplasmic reticulum membrane] + 0.254413 C16:1 chain [cytoplasm] + 0.568965 C18:0 chain [cytoplasm]. triglyceride (1-18:0, 2-16:1, 3-18:0) [endoplasmic reticulum membrane] SLIME rxn, no gene assigned. pseudo-reaction part of the SLIMEr formalism (PR #112); units in mg/gDWh
- triglyceride (1-18:0, 2-18:1, 3-18:0) [endoplasmic reticulum membrane] => 0.889481 triglyceride backbone [endoplasmic reticulum membrane] + 0.568965 C18:0 chain [cytoplasm] + 0.282467 C18:1 chain [cytoplasm]. triglyceride (1-18:0, 2-18:1, 3-18:0) [endoplasmic reticulum membrane] SLIME rxn, no gene assigned. pseudo-reaction part of the SLIMEr formalism (PR #112); units in mg/gDWh
- triglyceride (1-18:1, 2-16:1, 3-18:0) [endoplasmic reticulum membrane] => 0.859411 triglyceride backbone [endoplasmic reticulum membrane] + 0.254413 C16:1 chain [cytoplasm] + 0.284483 C18:0 chain [cytoplasm] + 0.282467 C18:1 chain [cytoplasm]. triglyceride (1-18:1, 2-16:1, 3-18:0) [endoplasmic reticulum membrane] SLIME rxn, no gene assigned. pseudo-reaction part of the SLIMEr formalism (PR #112); units in mg/gDWh
- triglyceride (1-18:1, 2-18:1, 3-18:0) [endoplasmic reticulum membrane] => 0.887465 triglyceride backbone [endoplasmic reticulum membrane] + 0.284483 C18:0 chain [cytoplasm] + 0.564934 C18:1 chain [cytoplasm]. triglyceride (1-18:1, 2-18:1, 3-18:0) [endoplasmic reticulum membrane] SLIME rxn, no gene assigned. pseudo-reaction part of the SLIMEr formalism (PR #112); units in mg/gDWh
- triglyceride (1-16:0, 2-16:1, 3-18:1) [endoplasmic reticulum membrane] => 0.831358 triglyceride backbone [endoplasmic reticulum membrane] + 0.256429 C16:0 chain [cytoplasm] + 0.254413 C16:1 chain [cytoplasm] + 0.282467 C18:1 chain [cytoplasm]. triglyceride (1-16:0, 2-16:1, 3-18:1) [endoplasmic reticulum membrane] SLIME rxn, no gene assigned. pseudo-reaction part of the SLIMEr formalism (PR #112); units in mg/gDWh

Subsystem: SLIME reaction